One subsystem of AGORA2 Streptococcus agalactiae LMG 15095, a genome-scale metabolic model of Streptococcus agalactiae LMG 15095, version 2.01: 4 reactions and 3 genes.

1. Dimethylallyltranstransferase, EC 2.5.1.1
   Dimethylallyl diphosphate + Isopentenyl diphosphate => Geranyl diphosphate + Diphosphate  (cytosol)
   Genes: unknown genes and SAG0091_RS112420
   Rhea 22411; KEGG R01658; MetaNetX MNXR97512

2. Geranyltranstransferase, EC 2.5.1.10
   Geranyl diphosphate + Isopentenyl diphosphate => Farnesyl diphosphate + Diphosphate  (cytosol)
   Genes: (unknown gene and SAG0091_RS112420 and unknown genes or SAG0091_RS112420
   Rhea 19364; KEGG R02003; MetaNetX MNXR99634

3. Farnesyltranstransferase, EC 2.5.1.29
   Farnesyl diphosphate + Isopentenyl diphosphate => 2-trans,6-trans,10-trans-geranylgeranyl diphosphate(3-) + Diphosphate  (cytosol)
   Genes: SAG0091_RS111835
   MetaNetX MNXR55435

4. Farnesyltranstransferase (Trans, Trans, Cis-Geranylgeranyl Diphosphate-Generating), EC 2.5.1.-
   Farnesyl diphosphate + Isopentenyl diphosphate => Diphosphate + trans,trans,cis-Geranylgeranyl diphosphate  (cytosol)
   Genes: SAG0091_RS119610
   MetaNetX MNXR99666

Subsystem: Cholesterol metabolism